Path2Models BMID000000141564: genome-scale metabolic model of Haemophilus influenzae (strain 10810)
Generated automatically from KEGG and MetaCyc with the SuBliMinaL Toolbox for the Path2Models project (PMID 24180668). The file also holds 1402 placeholder transport steps without genes, one for each metabolite, which are not listed.

The model has 1386 reactions, 2741 metabolites and 935 genes. Metabolites by compartment: intracellular 1354, extracellular 1354, biomass 33.
The model assigns no subsystems; reactions are grouped by the KEGG pathway of their KEGG reaction, so a group may be only a fragment of its pathway. Arrows are two-way because the pipeline did not curate directions.

Subsystems (reactions, genes):
- Reactions with no subsystem: 539, 272
- Purine metabolism: 93, 100
- Pyrimidine metabolism: 72, 58
- Fatty acid biosynthesis: 44, 15
- Glycolysis / Gluconeogenesis: 35, 44
- Pyruvate metabolism: 34, 47
- Cysteine and methionine metabolism: 32, 28
- Amino sugar and nucleotide sugar metabolism: 31, 38
- Methane metabolism: 29, 42
- Glycine, serine and threonine metabolism: 29, 38
- Phenylalanine, tyrosine and tryptophan biosynthesis: 29, 38
- Alanine, aspartate and glutamate metabolism: 27, 31
- Folate biosynthesis: 27, 24
- One carbon pool by folate: 25, 20
- Glyoxylate and dicarboxylate metabolism: 24, 26
- Valine, leucine and isoleucine biosynthesis: 24, 21
- Arginine and proline metabolism: 23, 28
- Aminoacyl-tRNA biosynthesis: 23, 47
- Citrate cycle (TCA cycle): 22, 25
- Pentose phosphate pathway: 21, 33
- Carbon fixation pathways in prokaryotes: 21, 40
- Glycerophospholipid metabolism: 21, 27
- Lipopolysaccharide biosynthesis: 21, 30
- Carbon fixation in photosynthetic organisms: 19, 31
- Vitamin B6 metabolism: 19, 10
- Nitrogen metabolism: 18, 13
- Biotin metabolism: 18, 16
- Fructose and mannose metabolism: 16, 23
- Terpenoid backbone biosynthesis: 16, 21
- Lysine biosynthesis: 15, 19
- Pantothenate and CoA biosynthesis: 15, 23
- Starch and sucrose metabolism: 14, 14
- Butanoate metabolism: 14, 22
- Peptidoglycan biosynthesis: 13, 18
- Valine, leucine and isoleucine degradation: 11, 9
- Propanoate metabolism: 11, 16
- Galactose metabolism: 11, 10
- Thiamine metabolism: 11, 13
- Riboflavin metabolism: 11, 13
- Nicotinate and nicotinamide metabolism: 11, 14
- Glutathione metabolism: 10, 15
- Ubiquinone and other terpenoid-quinone biosynthesis: 10, 17
- Histidine metabolism: 10, 17
- Selenocompound metabolism: 9, 13
- Biosynthesis of unsaturated fatty acids: 8, 8
- Benzoate degradation: 8, 2
- Glycerolipid metabolism: 7, 11
- Tyrosine metabolism: 7, 6
- D-Glutamine and D-glutamate metabolism: 6, 10
- Sulfur metabolism: 6, 7
- Phenylalanine metabolism: 6, 6
- Porphyrin and chlorophyll metabolism: 6, 9
- Steroid degradation: 6, 0
- Inositol phosphate metabolism: 5, 4
- C5-Branched dibasic acid metabolism: 5, 11
- Pentose and glucuronate interconversions: 4, 6
- Fatty acid degradation: 4, 7
- Tryptophan metabolism: 4, 5
- Taurine and hypotaurine metabolism: 4, 9
- Streptomycin biosynthesis: 4, 4
- Lipoic acid metabolism: 4, 2
- Lysine degradation: 3, 3
- Cyanoamino acid metabolism: 3, 6
- Glucosinolate biosynthesis: 3, 3
- Xylene degradation: 3, 0
- Fatty acid elongation: 2, 5
- Novobiocin biosynthesis: 2, 6
- Isoquinoline alkaloid biosynthesis: 2, 4
- Tropane, piperidine and pyridine alkaloid biosynthesis: 2, 5
- D-Alanine metabolism: 2, 4
- Polyketide sugar unit biosynthesis: 2, 2
- Chloroalkane and chloroalkene degradation: 2, 1
- Naphthalene degradation: 2, 1
- Aminobenzoate degradation: 2, 3
- Retinol metabolism: 2, 1
- Dioxin degradation: 2, 0
- Synthesis and degradation of ketone bodies: 1, 1
- Biosynthesis of siderophore group nonribosomal peptides: 1, 2
- Atrazine degradation: 1, 6
- Benzoxazinoid biosynthesis: 1, 3
- Biosynthesis of vancomycin group antibiotics: 1, 2
- Tetracycline biosynthesis: 1, 4
- Aflatoxin biosynthesis: 1, 4
- Zeatin biosynthesis: 1, 1
- Penicillin and cephalosporin biosynthesis: 1, 1
- Biosynthesis of ansamycins: 1, 1
- Toluene degradation: 1, 1
- alpha-Linolenic acid metabolism: 1, 2
- beta-Alanine metabolism: 1, 1
- Polycyclic aromatic hydrocarbon degradation: 1, 0

Biomass reaction BIOMASS_REACTION: glycine + L-tyrosine zwitterion + L-aspartate(1-) + L-lysinium(1+) + L-threonine zwitterion + L-isoleucine zwitterion + L-leucine zwitterion + L-valine zwitterion + L-argininium(1+) + L-asparagine zwitterion + glutamate(1-) + L-glutamine zwitterion + L-proline + L-histidine zwitterion + L-alanine zwitterion + L-serine + L-cysteine zwitterion + L-methionine zwitterion + L-phenylalanine + L-tryptophan zwitterion + AMP + GMP(3-) + CMP + UMP(2-) + dAMP + dGMP(2-) + dCMP(2-) + dTMP + glycogen + ATP => ADP + phosphate + biomass